Starch and sucrose metabolism - Staphylococcus aureus subsp. aureus USA300_FPR3757 (CA-MRSA)
KEGG pathway saa00500
Organism: Staphylococcus aureus subsp. aureus USA300_FPR3757 (CA-MRSA) (Prokaryotes > Bacteria > Bacilli > Staphylococcus)
Projected from a reference pathway through KEGG orthologs, so not all of it need apply to this organism.
Class: Metabolism > Carbohydrate metabolism

Reactions:
- D-Glucose 1-phosphate => UDP-glucose. UTP + D-Glucose 1-phosphate <=> Diphosphate + UDP-glucose (R00289, EC 2.7.7.9). Catalysed by UTP--glucose-1-phosphate uridylyltransferase: galU (SAUSA300_2439).
- D-Glucose 1-phosphate <=> D-Glucose 6-phosphate (R08639, EC 5.4.2.2). Catalysed by phosphoglucomutase: SAUSA300_2433.
- D-Glucose => D-Glucose 6-phosphate. ATP + D-Glucose <=> ADP + D-Glucose 6-phosphate (R00299, EC 2.7.1.2). Catalysed by glucokinase: glk (SAUSA300_1507).
- D-Glucose 6-phosphate <=> D-Fructose 6-phosphate (R00771, EC 5.3.1.9). Catalysed by glucose-6-phosphate isomerase: pgi (SAUSA300_0865).
- alpha,alpha'-Trehalose 6-phosphate => D-Glucose + D-Glucose 6-phosphate. H2O + alpha,alpha'-Trehalose 6-phosphate <=> D-Glucose + D-Glucose 6-phosphate (R00837, EC 3.2.1.93). Catalysed by trehalose-6-phosphate hydrolase: treC (SAUSA300_0449).
- alpha,alpha-Trehalose => alpha,alpha'-Trehalose 6-phosphate. alpha,alpha-Trehalose + Protein N(pi)-phospho-L-histidine <=> alpha,alpha'-Trehalose 6-phosphate + Protein histidine (R02780, EC 2.7.1.201). Catalysed by sugar PTS system EIIA component: crr (SAUSA300_1315); trehalose PTS system EIIBC or EIIBCA component: treP (SAUSA300_0448).
- 6-Phospho-beta-D-glucosyl-(1,4)-D-glucose => D-Glucose 6-phosphate + D-Glucose. 6-Phospho-beta-D-glucosyl-(1,4)-D-glucose + H2O <=> D-Glucose + D-Glucose 6-phosphate (R00839, EC 3.2.1.86). Catalysed by 6-phospho-beta-glucosidase: bglA (SAUSA300_0260).
- Maltose => D-Glucose. Maltose + H2O <=> 2 D-Glucose (R00028, EC 3.2.1.20). Catalysed by alpha-glucosidase: SAUSA300_1456.
- Maltose => Maltose 6'-phosphate. Protein N(pi)-phospho-L-histidine + Maltose <=> Protein histidine + Maltose 6'-phosphate (R04111, EC 2.7.1.208). Catalysed by alpha-glucoside PTS system EIICB component: glvC (SAUSA300_2270); sugar PTS system EIIA component: crr; maltose/glucose PTS system EIICB component: SAUSA300_0236.
- Sucrose => D-Glucose + D-Fructose. Sucrose + H2O <=> D-Fructose + D-Glucose (R00801, EC 3.2.1.20, 3.2.1.26). Catalysed by alpha-glucosidase: SAUSA300_1456; beta-fructofuranosidase: scrB (SAUSA300_1994).
- D-Fructose => D-Fructose 6-phosphate. ATP + D-Fructose <=> ADP + D-Fructose 6-phosphate (R00760, EC 2.7.1.4). Catalysed by fructokinase: SAUSA300_1993.
- Sucrose => Sucrose 6-phosphate. Sucrose + Protein N(pi)-phospho-L-histidine <=> Sucrose 6-phosphate + Protein histidine (R00811, EC 2.7.1.211). Catalysed by sucrose PTS system EIIBCA or EIIBC component: SAUSA300_2324, SAUSA300_0194.
- Sucrose 6-phosphate => D-Fructose + D-Glucose 6-phosphate. Sucrose 6-phosphate + H2O <=> D-Fructose + D-Glucose 6-phosphate (R03921, EC 3.2.1.26). Catalysed by beta-fructofuranosidase: scrB.
